Methylacidiphylum fumariolicum Pic - GEMv1.0.2 (cristalzucsd/Methylacidiphilum_fumariolicum): Glycine, serine and threonine metabolism
Organism: an organism or community that the file does not name
3 reactions and 1 gene.
The model file names no subsystems; reactions are grouped by the subsystem or pathway that their identifiers have in BiGG, VMH, KEGG or MetaCyc, so a group may be only a fragment of its pathway.

- glycine betaine + L-homocysteine <-> N,N-dimethylglycine + L-methionine in the cytosol. Betaine-homocysteine S-methyltransferase (EC 2.1.1.5), encoded by KZZ20_RS03580.
- L-serine -> H2O + 2-aminoprop-2-enoate in the cytosol. L-serine deaminase, no gene assigned.
- H2O + 2-aminoprop-2-enoate <-> ammonium + pyruvate in the cytosol. 2-iminobutanoate/2-iminopropanoate deaminase (EC 3.5.99.10), no gene assigned.